# S-Adenosyl-L-Methionine Cycle (SMP0498276)

Organism: Dysgonomonas gadei ATCC BAA-286
Category: Metabolite Pathway / Metabolic
Propagated by homology from SMP0002092

## Summary
The S-adenosyl-L-methionine cycle starts with S-adenosyl-L-methionine reacting with (a demethylated methyl donor ) dimethylglycine resulting in the release of a hydrogen ion, a betain (a methylated methyl donor) and a S-adenosyl-L-homocysteine. The s-adenosyl-L-homocysteine reacts with a water molecule through a S-adenosylhomocysteine nucleosidase resulting in the release of a adenine and a ribosyl-L-homocysteine. This compound in turn reacts with a s-ribosylhomocysteine lyase resulting in the release of a l-homocysteine and a autoinducer 2. The L-homocysteine reacts with a N5-methyl-tetrahydropteroyl tri-L-glutamate through a methionine synthase resulting in the release of a tetrahydropteroyl tri-L-glutamate and a methione. The methionine in turn reacts with a water molecule and ATP molecule through a methionine adenosyltransferase resulting in the release of a diphosphate, a phosphate and a s-adenosyl-L-methionine.